Vitamin B6 metabolism in Bacillus anthracis (strain CDC 684 / NRRL 3495)
Subsystem of Path2Models BMID000000141560, a genome-scale metabolic model of Bacillus anthracis (strain CDC 684 / NRRL 3495). It holds 9 reactions and 5 genes.
The model assigns no subsystems; reactions are grouped by the KEGG pathway of their KEGG reaction, so a group may be only a fragment of its pathway. Arrows are two-way because the pipeline did not curate directions.

1. ATP:pyridoxal 5'-phosphotransferase (MNXR4534_i), EC 2.7.1.35
   H(+) + pyridoxamine 5'-phosphate(1-) + ADP <=> ATP + pyridoxaminium(1+)  (intracellular)
   Genes: BAMEG_5709
   KEGG R02493

2. pyridoxamine-5'-phosphate phosphohydrolase (MNXR3064_i), EC 3.1.3.74
   H2O + pyridoxamine 5'-phosphate(1-) <=> pyridoxaminium(1+) + phosphate  (intracellular)
   Genes: BAMEG_5709
   KEGG R02494

3. ATP:pyridoxine 5'-phosphotransferase (MNXR4539_i), EC 2.7.1.-, 2.7.1.35
   H(+) + pyridoxine 5'-phosphate(2-) + ADP <=> ATP + pyridoxine  (intracellular)
   Genes: BAMEG_5709
   KEGG R01909

4. pyridoxine-5'-phosphate phosphohydrolase (MNXR4141_i), EC 3.1.3.74
   H2O + pyridoxine 5'-phosphate(2-) <=> pyridoxine + phosphate  (intracellular)
   Genes: BAMEG_5709
   KEGG R01911

5. O-Phospho-4-hydroxy-L-threonine phospho-lyase (adding water) (MNXR239_i), EC 4.2.3.1
   H2O + 4-(phosphonooxy)-L-threonine <=> 4-hydroxy-L-threonine + phosphate  (intracellular)
   Genes: BAMEG_2622
   KEGG R05086

6. O-Phospho-4-hydroxy-L-threonine:2-oxoglutarate aminotransferase (MNXR32039_i), EC 2.6.1.52
   2-oxoglutarate + 4-(phosphonooxy)-L-threonine <=> (R)-3-hydroxy-2-oxo-4-(phosphonatoooxy)butanoate + L-glutamate  (intracellular)
   Genes: BAMEG_1304
   KEGG R05085

7. Pyridoxal 5-phosphate synthase (MNXR60414_i), EC 4.3.3.6
   H(+) + pyridoxal 5'-phosphate + 3 H2O + L-glutamate + phosphate <=> D-ribulose 5-phosphate(2-) + L-glutamine zwitterion + D-glyceraldehyde 3-phosphate  (intracellular)
   Genes: BAMEG_0017 or BAMEG_0016
   KEGG R07456

8. ATP:pyridoxal 5'-phosphotransferase (MNXR4538_i), EC 2.7.1.35
   H(+) + pyridoxal 5'-phosphate + ADP <=> ATP + pyridoxal  (intracellular)
   Genes: BAMEG_5709
   KEGG R00174

9. pyridoxal-5'-phosphate phosphohydrolase (MNXR4543_i), EC 3.1.3.74
   pyridoxal + phosphate <=> pyridoxal 5'-phosphate + H2O  (intracellular)
   Genes: BAMEG_5709
   KEGG R00173

Genes: BAMEG_0017, BAMEG_0016, BAMEG_5709, BAMEG_2622, BAMEG_1304